AGORA2 Bacillus cereus LCT BC244, a genome-scale metabolic model of Bacillus cereus LCT BC244: subsystems with one or two reactions

Polycyclic aromatic hydrocarbon degradation
- 1-Hydroxy-2-naphthoate + 2 H+ + NADH + O2 => 1,2-Naphthalenediol + CO2 + H2O + NAD+ in the cytosol. Salicylate hydroxylase (EC 1.14.13.1), encoded by UWI_RS0120070 or UWI_RS0113690.
- H+ + NADH + O2 + Salicylic acid, o-Hydroxybenzoic acid => Catechol + CO2 + H2O + NAD+ in the cytosol. salicylate,NADH:oxygen oxidoreductase (1-hydroxylating, decarboxylating) (EC 1.14.13.1), encoded by UWI_RS0120070 or UWI_RS0113690.

D-Arginine and D-ornithine metabolism
- 2-Oxocarboxylate + D-arginine <=> 5-Guanidino-2-oxopentanoate + D-Amino acid + H+ in the cytosol. D-Arginine:2-oxoglutarate aminotransferase, encoded by WP_000648364.1 or WP_001998631.1.
- 2-Oxocarboxylate + D-ornithinium(1+) <=> 5-amino-2-oxopentanoic acid + D-Amino acid + H+ in the cytosol. D-Ornithine:2-oxoglutarate aminotransferase, encoded by WP_000648364.1 or WP_001998631.1.

Toluene degradation
- (Hydroxymethylphenyl)succinyl-CoA + NAD+ <=> Benzoylsuccinyl-CoA + H+ + NADH in the cytosol. (3S)-3-Hydroxyacyl-CoA:NAD+ oxidoreductase, encoded by WP_000486352.1 or UWI_RS0123465.
- 4-Methylmuconolactone <=> 3-Methylmuconolactone in the cytosol. 4-Carboxymethyl-4-methylbut-2-en-1,4-olide methylmutase, encoded by WP_000839371.1.

Carbon fixation pathways in prokaryotes
- 3-hydroxypropanoyl-CoA(4-) <=> H2O + acryloyl-CoA(4-) in the cytosol. 3-Hydroxypropionyl-CoA hydro-lyase, encoded by WP_000025011.1 or WP_000914178.1 or UWI_RS0102445 or WP_000454170.1 or WP_000911295.1 or WP_000219484.1.
- 3-hydroxypropanoyl-CoA(4-) + ADP + phosphate <=> 3-hydroxypropionate + ATP + CoA in the cytosol. 3-Hydroxypropionyl-CoA Synthatase, encoded by WP_000134901.1 or UWI_RS0112885.

Glycine, serine and threonine metabolism
- 2-Aminobut-2-enoate + H2O <=> 2-Oxobutanoate + Ammonium in the cytosol. 2-Aminobut-2-enoate aminohydrolase (spontaneous), encoded by WP_001046590.1.

Tropane, piperidine and pyridine alkaloid biosynthesis
- Acetyl-CoA + Pseudotropine <=> Acetylpseudotropine + CoA in the cytosol. acetyl-CoA:pseudotropine O-acetyltransferase, encoded by WP_000763079.1 or UWI_RS0104260.
- Acyl coenzyme A + Pseudotropine <=> CoA + H+ + O-Acylpseudotropine in the cytosol. acyl-CoA:pseudotropine O-acyltransferase, encoded by UWI_RS0104260 or WP_000763079.1.

Phosphonate and phosphinate metabolism
- (2-Aminoethyl)phosphonate + Pyruvate => L-alanine + Phosphonoacetaldehyde in the cytosol. 2 aminoethylphosphonate pyruvate transaminase (EC 2.6.1.37), encoded by UWI_RS0117560.

Indole alkaloid biosynthesis
- 17-O-Acetylnorajmaline + NADP+ <=> 1,2-Dihydrovomilenine + 2 H+ + NADPH in the cytosol. 17-O-acetylnorajmaline:NADP+ oxidoreductase, encoded by WP_000283343.1 or WP_000282597.1.

Atrazine degradation
- Biuret + H2O <=> Allophanate + Ammonium in the cytosol. biuret amidohydrolase, encoded by WP_000279468.1 or UWI_RS0105290 or UWI_RS0105850 or WP_000957059.1.
- Biuret + H2O + H+ <=> CO2 + Ammonium + Urea in the cytosol. Biuret amidohydrolase, encoded by WP_000279468.1 or UWI_RS0105290 or WP_000957059.1 or UWI_RS0105850.

C5-branched dibasic acid metabolism
- (3S)-Citryl-CoA <=> Acetyl-CoA + H+ + Oxaloacetate in the cytosol. (3S)-citryl-CoA oxaloacetate-lyase (acetyl-CoA-forming), encoded by UWI_RS0120705.

Oxidative phosphorylation
- 4 H+ [cytosol] + 0.5 O2 [cytosol] + Ubiquinol-8 [cytosol] => H2O [cytosol] + 4 H+ [extracellular space] + Ubiquinone-8 [cytosol]. Cytochrome Cbb3 oxidase (Ubiquinol) (EC 1.10.3.10), encoded by 1163722.3.976_5.peg or 1163722.3.977_6.peg or 1163722.3.978_7.peg or 1163722.3.979_8.peg.
- H2O + Diphosphate => H+ + 2 phosphate in the cytosol. Inorganic Diphosphatase (EC 3.6.1.1), encoded by (WP_000416844.1 or UWI_RS0110755) or WP_000067038.1.

Nicotine degradation
- 2,3-Dimethylmalate <=> Propionate + Pyruvate in the cytosol. 2,3-Dimethylmalate pyruvate-lyase, encoded by WP_000963877.1.

tRNA Charging
- L-Glutamyl-tRNA(Glu) + H+ + NADPH => L-Glutamate 1-semialdehyde + NADP+ + tRNA (Glu) in the cytosol. glutamyl-tRNA reductase (EC 1.2.1.70), encoded by WP_000547851.1 or UWI_RS0102735.
- ATP + L-glutamate + tRNA (Glu) => AMP + L-Glutamyl-tRNA(Glu) + Diphosphate in the cytosol. Glutamyl-tRNA synthetase (EC 6.1.1.17), encoded by UWI_RS0100050.

Glycosphingolipid metabolism
- gibberellin A1(1-) + H2O => GA2 + D-Galactose in the cytosol. Beta-Galactosidase (EC 3.2.1.23), encoded by UWI_RS0124750 or UWI_RS0124700.

Arachidonic acid metabolism
- 5(S)-HPETE(1-) + 2 Reduced glutathione => 5(S)-HETE + Oxidized glutathione + H2O in the cytosol. Glutathione Peroxidase (EC 1.11.1.9), encoded by WP_000158181.1.

Biosynthesis of siderophore group nonribosomal peptides
- H2O + Isochorismate => 2,3-Dihydro-2,3-dihydroxybenzoate + Pyruvate in the cytosol. isochorismatase (EC 3.3.2.1), encoded by WP_033670950.1 or UWI_RS0103810 or WP_000816786.1 or WP_001007245.1 or UWI_RS0116260 or WP_000709526.1 or WP_000844901.1 or UWI_RS0110075 or UWI_RS0124865 or UWI_RS0110070 or UWI_RS0108320 or WP_001064624.1 or WP_000806352.1 or WP_000798715.1.
- Isochorismate => Pyruvate + Salicylic acid, o-Hydroxybenzoic acid in the cytosol. Isochorismate pyruvate-lyase (salicylate-forming) (EC 4.1.99.-), encoded by WP_000802124.1 or UWI_RS0104070.

Taurine and hypotaurine metabolism
- L-cysteate(1-) + H+ => CO2 + Taurine in the cytosol. 3-Sulfoalanine Carboxy-Lyase (EC 4.1.1.15, 4.1.1.29), encoded by UWI_RS0105355 or WP_001075269.1 or WP_000084881.1.
- L-arginine + Taurine <=> Ornithine + Taurocyamine in the cytosol. L-arginine:taurine amidinotransferase, encoded by WP_000667676.1 or UWI_RS0126460 or UWI_RS0108295.

Histone phosphorylation
- Protein serine <=> [Protein]-D-serine in the cytosol. [Protein]-L-serine epimerase, encoded by WP_000109654.1 or UWI_RS0102640 or UWI_RS0119975 or WP_000773996.1.
- ATP + Protein histidine => ADP + H+ + Protein N-pros-phosphohistidine in the cytosol. ATP:protein-L-histidine N(pi)-phosphotransferase, encoded by WP_000034576.1 or UWI_RS0101890.

Limonene and pinene degradation
- cis-2-Methyl-5-isopropylhexa-2,5-dienal + H2O + NAD+ <=> cis-2-Methyl-5-isopropylhexa-2,5-dienoic acid + 2 H+ + NADH in the cytosol. cis-2-Methyl-5-isopropylhexa-2,5-dienal dehydrogenase, encoded by WP_000414848.1 or UWI_RS0112525 or WP_001290631.1 or UWI_RS0106185.
- H2O + NAD+ + trans-2-Methyl-5-isopropylhexa-2,5-dienal <=> 2 H+ + NADH + trans-2-Methyl-5-isopropylhexa-2,5-dienoic acid in the cytosol. trans-2-Methyl-5-isopropylhexa-2,5-dienal dehydrogenase, encoded by WP_001290631.1 or UWI_RS0112525 or UWI_RS0106185 or WP_000414848.1.

Primary amine metabolism
- H2O + N-Methyl-2-oxoglutaramate <=> 2-Oxoglutarate + methylammonium in the cytosol. N-Methyl-2-oxoglutaramate methylamidohydrolase, encoded by WP_000405428.1 or WP_000379161.1 or WP_000877253.1 or WP_000759425.1.

Cyanoamino acid metabolism
- (Z)-Phenylacetaldehyde oxime <=> Benzyl cyanide + H2O in the cytosol. (Z)-phenylacetaldehyde-oxime hydro-lyase, encoded by UWI_RS0114075 or WP_000390605.1 or UWI_RS0124535 or WP_000054188.1.

Aminophosphonate metabolism
- H2O + Phosphonoacetaldehyde => Acetaldehyde + phosphate in the cytosol. phosphonoacetaldehyde hydrolase (EC 3.11.1.1), encoded by UWI_RS0117565 or WP_000687359.1.

Lipoate metabolism
- ATP + Lipoate <=> lipoyl-AMP(1-) + Diphosphate in the cytosol. RE1944 (EC 2.3.1.65), encoded by UWI_RS0118835.

Carbon fixation in photosynthetic organisms
- H2O + Sedoheptulose 1,7-bisphosphate => phosphate + Sedoheptulose 7-phosphate in the cytosol. Sedoheptulose 1,7-bisphosphate 1-phosphohydrolase, encoded by WP_000861820.1.

Others
- ATP + Dephospho-CoA + H+ <=> Adenine + 2-(5-triphosphoribosyl)-3-dephospho-CoA in the cytosol. triphosphoribosyl-dephospho-CoA synthase, encoded by UWI_RS0105715 or UWI_RS0121975 or WP_000517539.1.
- H2O + Peptide-L-methionine + Oxidized thioredoxin <=> Peptide-L-methionine (R)-S-oxide + Reduced thioredoxin in the cytosol. Peptide-methionine thioredoxin-disulfide S-oxidoreductase, encoded by UWI_RS0121355.